Ascorbate and aldarate metabolism - Pseudoalteromonas sp. Bsw20308
KEGG pathway pbw00053
Organism: Pseudoalteromonas sp. Bsw20308 (Prokaryotes > Bacteria > other Gammaproteobacteria > Pseudoalteromonas)
Projected from a reference pathway through KEGG orthologs, so not all of it need apply to this organism.
Class: Metabolism > Carbohydrate metabolism

Reactions
  UDP-glucose => UDP-glucuronate. UDP-glucose + H2O + 2 NAD+ <=> UDP-glucuronate + 2 NADH + 2 H+ (R00286, EC 1.1.1.22). Catalysed by UDPglucose 6-dehydrogenase: D172_015240.
  L-Gulonate <=> L-Gulono-1,4-lactone. L-Gulono-1,4-lactone + H2O <=> L-Gulonate (R02933, EC 3.1.1.17). Catalysed by gluconolactonase: D172_009475, D172_007480.
  D-Galactaro-1,4-lactone <=> 5-Dehydro-4-deoxy-D-glucarate (R10847, EC 5.5.1.27). Catalysed by D-galactarolactone cycloisomerase: D172_007745.
